A KEGG organism pathway
Organism: Methanosarcina barkeri 227 (Prokaryotes > Archaea > Methanobacteriota > Methanosarcina)
The steps and any description are KEGG's general ones. This genome's genes are matched to them by orthology.

## Reaction sequence 1
(1) D-Glucose 1-phosphate => dTDP-glucose. dTTP + D-Glucose 1-phosphate <=> Diphosphate + dTDP-glucose (R02328, EC 2.7.7.24). Catalysed by glucose-1-phosphate thymidylyltransferase: MSBR2_2679, MSBR2_2450; UDP-N-acetylglucosamine diphosphorylase / glucose-1-phosphate thymidylyltransferase / UDP-N-acetylgalactosamine diphosphorylase / glucosamine-1-phosphate N-acetyltransferase / galactosamine-1-phosphate N-acetyltransferase: MSBR2_2453.
(2) dTDP-glucose => dTDP-4-oxo-6-deoxy-D-glucose. dTDP-glucose <=> dTDP-4-oxo-6-deoxy-D-glucose + H2O (R06513, EC 4.2.1.46). Catalysed by dTDP-glucose 4,6-dehydratase: MSBR2_2681.
(3) dTDP-4-oxo-6-deoxy-D-glucose <=> dTDP-4-dehydro-beta-L-rhamnose (R06514, EC 5.1.3.13). Catalysed by dTDP-4-dehydrorhamnose 3,5-epimerase: MSBR2_2682, MSBR2_1378.
(4) dTDP-4-dehydro-beta-L-rhamnose => dTDP-L-rhamnose. dTDP-L-rhamnose + NADP+ <=> dTDP-4-dehydro-beta-L-rhamnose + NADPH + H+ (R02777, EC 1.1.1.133). Catalysed by dTDP-4-dehydrorhamnose reductase: MSBR2_2680.

## Further reactions
D-Glucose 1-phosphate <=> D-Glucose 6-phosphate (R08639, EC 5.4.2.2). Catalysed by phosphomannomutase / phosphoglucomutase: MSBR2_2057, MSBR2_0205.
D-Glucose 6-phosphate <=> 1D-myo-Inositol 3-phosphate (R07324, EC 5.5.1.4). Catalysed by myo-inositol-1-phosphate synthase: MSBR2_3415.
1D-myo-Inositol 3-phosphate => myo-Inositol. 1D-myo-Inositol 3-phosphate + H2O <=> myo-Inositol + Orthophosphate (R01187, EC 3.1.3.25). Catalysed by myo-inositol-1(or 4)-monophosphatase: MSBR2_0168.

## Compounds on the reference map, across all species
D-Glucose; D-Glucose 6-phosphate; D-Glucose 1-phosphate; myo-Inositol; Streptomycin; dTDP-4-dehydro-beta-L-rhamnose; 2,4,6/3,5-Pentahydroxycyclohexanone; dTDP-glucose; Streptidine 6-phosphate; Streptomycin 6-phosphate; 1-Amino-1-deoxy-scyllo-inositol; Dihydrostreptomycin 6-phosphate; 1-Amino-1-deoxy-scyllo-inositol 4-phosphate; 1-Guanidino-1-deoxy-scyllo-inositol 4-phosphate; 1D-1-Guanidino-3-amino-1,3-dideoxy-scyllo-inositol; dTDP-L-rhamnose; dTDP-L-dihydrostreptose; 1D-myo-Inositol 3-phosphate; 1-Guanidino-1-deoxy-scyllo-inositol; 1D-1-Guanidino-1-deoxy-3-dehydro-scyllo-inositol; O-(1->4)-alpha-L-Dihydrostreptosyl-streptidine 6-phosphate; NDP-N-methyl-L-glucosamine; N1-Amidinostreptamine 6-phosphate; dTDP-4-oxo-6-deoxy-D-glucose

The pathway described above: Streptomycin biosynthesis - Methanosarcina barkeri 227
KEGG pathway mbar00521
Class: Metabolism > Biosynthesis of other secondary metabolites

Streptomycin is an aminocyclitol-aminoglycoside antibiotic produced by Streptomyces griseus. Streptomycin consists of aminocyclitol (streptidine), 6-deoxyhexose (streptose), and N-methyl-L-glucosamine moieties, which are formed by independent biosynthetic pathways. All of the moieties are derived from D-glucose. The streptidine moiety is synthesized via myo-inositol, which is then oxidized at C-1 and transaminated to give scyllo-inosamine. After phosphorylation, the compound is transamidinated by arginine. The same procedure is repeated at the C-3 position. The streptose moiety is made from D-glucose via a dTDP-glucose pathway. The exact biosynthetic route for the N-methyl-L-glucosamine moiety is unknown, though the biosynthetic gene cluster have been proposed.

## Modules complete in this genome
dTDP-L-Rha biosynthesis, Glc-1P => dTDP-L-Rha (M00793)

## Related pathways
Polyketide sugar unit biosynthesis
